Organism: Bos taurus
Category: Metabolite Pathway / Metabolic
Propagated by homology from SMP0032042

Description
A triglyceride (TG, triacylglycerol, TAG, or triacylglyceride) is an ester derived from glycerol and three fatty acids. Triglycerides are the main constituents of body fat in humans and other animals, as well as vegetable fat. They are also present in the blood to enable the bidirectional transference of adipose fat and blood glucose from the liver, and are a major component of human skin oils. (Wikipedia) De novo biosynthesis of triglycerides is also known as the phosphatidic acid pathway, and it is mainly associated with the liver and adipose tissue. All membrane-localized enzymes are coloured dark green in the image. First, dihydroxyacetone phosphate (or glycerone phosphate) from glycolysis is used by the cytosolic enzyme glycerol-3-phosphate dehydrogenase [NAD(+)] to synthesize sn-glycerol 3-phosphate. Second, the mitochondrial outer membrane enzyme glycerol-3-phosphate acyltransferase esterifies an acyl-group to the sn-1 position of sn-glycerol 3-phosphate to form 1-acyl-sn-glycerol 3-phosphate (lysophosphatidic acid or LPA). The next three steps are localized to the endoplasmic reticulum membrane. The enzyme 1-acyl-sn-glycerol-3-phosphate acyltransferase converts LPA into phosphatidic acid (1,2-diacyl-sn-glycerol 3-phosphate) by esterifying an acyl-group to the sn-2 position of the glycerol backbone. Next, magnesium-dependent phosphatidate phosphatase catalyzes the conversion of phosphatidic acid into diacylglycerol. Last, the enzyme diacylglycerol O-acyltransferase synthesizes triacylglycerol from diacylglycerol and a fatty acyl-CoA.

Reactions among these elements
1. Dihydroxyacetone phosphate + NADH => Glycerol 3-phosphate + NAD; enzyme: Glycerol-3-phosphate dehydrogenase [NAD(+)], cytoplasmic (GPD1)
2. Decanoyl-CoA + Glycerol 3-phosphate => Coenzyme A + LysoPA(10:0/0:0); enzyme: Glycerol-3-phosphate acyltransferase (GNPAT), glycerol-3-phosphate acyltransferase
3. LysoPA(10:0/0:0) + Anteisopentacosanoyl-CoA => Coenzyme A + PA(10:0/a-25:0); enzyme: 1-Acyl-sn-glycerol-3-phosphate acyltransferase (AGPAT1)
4. PA(10:0/a-25:0) + Water => DG(10:0/a-25:0/0:0) + Phosphate; enzyme: Phosphatidate phosphatase

Proteins
Glycerol-3-phosphate dehydrogenase [NAD(+)], cytoplasmic (GPD1, Q5EA88)

Metabolites
Anteisopentacosanoyl-CoA; Coenzyme A; Decanoyl-CoA; DG(10:0/a-25:0/0:0); Dihydroxyacetone phosphate; Glycerol 3-phosphate; Hydrogen Ion; LysoPA(10:0/0:0); NAD; NADH; PA(10:0/a-25:0); Phosphate; TG(10:0/a-25:0/16:0); Water

References
PMID 16305752, PMID 16276094, PMID 11860120, PMID 19393038, PMID 11827942, PMID 12077321

Pathway: De Novo Triacylglycerol Biosynthesis TG(10:0/a-25:0/16:0) (SMP0158811, PW160480)